Bile acid metabolism in Salmonella enterica subsp enterica serovar Enteritidis str 18569
Subsystem of AGORA2 Salmonella enterica subsp enterica serovar Enteritidis str 18569, a genome-scale metabolic model of Salmonella enterica subsp enterica serovar Enteritidis str 18569, version 2.01. It holds 3 reactions and 2 genes.

- Glycodeoxycholic Acid + H2O -> deoxycholic acid + Glycine + H+ in the periplasm. Glycodeoxycholate hydrolysis by bile salt hydrolase (EC 3.5.1.24), periplasmatic, no gene assigned.
- 3alpha,7alpha,12alpha,24-Tetrahydroxy-5beta-cholestanoyl-CoA + NAD+ <-> 3alpha,7alpha,12alpha-trihydroxy-24-oxo-5beta-cholestan-26-oyl-CoA(4-) + H+ + NADH in the cytosol. rxn03289, encoded by SEE18569_RS06685 or SEE18569_RS21995.
- H2O + Taurodeoxycholic acid -> deoxycholic acid + Taurine in the periplasm. Taurodeoxycholate hydrolysis by bile salt hydrolase (EC 3.5.1.24), periplasmatic, no gene assigned.

Genes: SEE18569_RS06685, SEE18569_RS21995